AGORA2 Enterococcus faecalis SF5039: Glycolysis/gluconeogenesis
Organism: Enterococcus faecalis SF5039
29 reactions and 35 genes.

1. 6-phospho-beta-glucosidase, EC 3.2.1.86
   Water + Salicin 6-phosphate => 2-(Hydroxymethyl)phenol + D-Glucose 6-phosphate  (cytosol)
   Genes: WUI_RS09025 or WUI_RS09120 or WUI_RS15225 or WUI_RS19465 or WUI_RS09020 or WUI_RS15835 or WUI_RS14385

2. alpha-D-Glucose 6-phosphate ketol-isomerase, EC 5.3.1.9
   D-Glucose 6-phosphate <=> beta-D-glucose 6-phosphate  (cytosol)
   Genes: WUI_RS15250

3. beta-D-Glucose 6-phosphate ketol-isomerase, EC 5.3.1.9
   beta-D-glucose 6-phosphate <=> D-Fructose 6-phosphate  (cytosol)
   Genes: WUI_RS15250

4. Phosphofructokinase, EC 2.7.1.11
   ATP + D-Fructose 6-phosphate => ADP + D-Fructose 1,6-bisphosphate + proton  (cytosol)
   Genes: 1169252.3.1193_22.peg

5. Fructose-Bisphosphate Aldolase, EC 4.1.2.13
   D-Fructose 1,6-bisphosphate <=> Dihydroxyacetone phosphate + Glyceraldehyde 3-phosphate  (cytosol)
   Genes: 1169252.3.1308_5.peg

6. Triose-Phosphate Isomerase, EC 5.3.1.1
   Dihydroxyacetone phosphate <=> Glyceraldehyde 3-phosphate  (cytosol)
   Genes: 1169252.3.1984_45.peg

7. Glyceraldehyde-3-Phosphate Dehydrogenase, EC 1.2.1.12, 1.2.1.59
   Glyceraldehyde 3-phosphate + Nicotinamide adenine dinucleotide + hydrogenphosphate <=> 3-Phospho-D-glyceroyl phosphate + proton + Nicotinamide adenine dinucleotide - reduced  (cytosol)

8. Phosphoglycerate Kinase, EC 2.7.2.3
   3-Phospho-D-glycerate + ATP <=> 3-Phospho-D-glyceroyl phosphate + ADP  (cytosol)
   Genes: 1169252.3.1985_30.peg

9. Glucose-6-Phosphate Isomerase, EC 5.3.1.9
   D-Glucose 6-phosphate <=> D-Fructose 6-phosphate  (cytosol)
   Genes: 1169252.3.1556_27.peg

10. phosphoglucomutase, EC 5.4.2.2
   beta D-Glucose 1-phosphate <=> beta-D-glucose 6-phosphate  (cytosol)
   Genes: WUI_RS12605

11. Phosphoglucomutase, EC 5.4.2.2, 5.4.2.5, 5.4.2.8
   D-Glucose 1-phosphate <=> D-Glucose 6-phosphate  (cytosol)

12. Salicin 6 phosphate glucohydrolase, EC 3.2.1.86
   Water + Salicin 6-phosphate => 2-(Hydroxymethyl)phenol + beta-D-glucose 6-phosphate  (cytosol)
   Genes: WUI_RS09025 or WUI_RS15225 or WUI_RS09120 or WUI_RS19465 or WUI_RS14385 or WUI_RS15835 or WUI_RS09020

13. Arbutin 6-phosphate glucohydrolase, EC 3.2.1.86
   Arbutin 6-phosphate + Water => D-Glucose 6-phosphate + Hydroquinone  (cytosol)
   Genes: WUI_RS15835 or WUI_RS09020 or WUI_RS14385 or WUI_RS19465 or WUI_RS15225 or WUI_RS09120 or WUI_RS09025

14. Arbutin 6-phosphate glucohydrolase, EC 3.2.1.86
   Arbutin 6-phosphate + Water => beta-D-glucose 6-phosphate + Hydroquinone  (cytosol)
   Genes: WUI_RS14385 or WUI_RS09020 or WUI_RS15835 or WUI_RS19465 or WUI_RS09120 or WUI_RS15225 or WUI_RS09025

15. Acetyl Coenzyme A Synthetase, EC 6.2.1.1
   Acetate + ATP + Coenzyme A => Acetyl-CoA + AMP + Diphosphate  (cytosol)

16. pyruvate dehydrogenase (dihydrolipoamide) reversible, EC 2.3.1.12
   S-Acetyldihydrolipoamide + Coenzyme A <=> Acetyl-CoA + dihydrolipoamide  (cytosol)
   Genes: WUI_RS14950

17. pyruvate dehydrogenase (dihydrolipoamide dehydrogenase), EC 1.8.1.4
   dihydrolipoamide + Nicotinamide adenine dinucleotide => proton + lipoamide + Nicotinamide adenine dinucleotide - reduced  (cytosol)
   Genes: WUI_RS16090 or WUI_RS14955 or WUI_RS05265

18. alcohol dehydrogenase (ethanol), EC 1.1.1.1, 1.1.1.71
   Ethanol + Nicotinamide adenine dinucleotide <=> Acetaldehyde + proton + Nicotinamide adenine dinucleotide - reduced  (cytosol)
   Genes: WUI_RS15970 or WUI_RS12330

19. 6-phospho-beta-glucosidase, EC 3.2.1.86
   6-Phospho-beta-D-glucosyl-(1,4)-D-glucose + Water => D-Glucose 6-phosphate + D-glucose  (cytosol)
   Genes: WUI_RS19465 or WUI_RS09020 or WUI_RS15835 or WUI_RS14385 or WUI_RS09025 or WUI_RS09120 or WUI_RS15225

20. aldose 1-epimerase (glucose), reversible, EC 5.1.3.3
   beta D-glucose <=> D-glucose  (cytosol)
   Genes: WUI_RS12600 or WUI_RS13540

21. Hexokinase (D-Glucose:ATP), EC 2.7.1.1, 2.7.1.2
   ATP + D-glucose => ADP + D-Glucose 6-phosphate + proton  (cytosol)
   Genes: WUI_RS04780

22. Enolase, EC 4.2.1.11
   D-Glycerate 2-phosphate <=> Water + Phosphoenolpyruvate  (cytosol)
   Genes: 1169252.3.1983_3.peg

23. Pyruvate Kinase, EC 2.7.1.40
   ADP + proton + Phosphoenolpyruvate => ATP + Pyruvate  (cytosol)
   Genes: 1169252.3.1194_36.peg

24. L-Lactate Dehydrogenase, EC 1.1.1.27
   L-lactate + Nicotinamide adenine dinucleotide <=> proton + Nicotinamide adenine dinucleotide - reduced + Pyruvate  (cytosol)
   Genes: WUI_RS08775 or WUI_RS11015

25. Pyruvate,phosphate dikinase., EC 2.7.9.1
   ATP + hydrogenphosphate + Pyruvate => AMP + proton + Phosphoenolpyruvate + Diphosphate  (cytosol)
   Genes: WUI_RS13235

26. fructose-1-phosphate kinase, EC 2.7.1.56
   ATP + D-Fructose 1-phosphate => ADP + D-Fructose 1,6-bisphosphate + proton  (cytosol)
   Genes: (WUI_RS16785 or WUI_RS05155 or WUI_RS11285) and (WUI_RS11285 or WUI_RS11440)

27. ATPD-glucose 6-phosphotransferase, EC 2.7.1.1
   ATP + beta D-glucose => ADP + beta-D-glucose 6-phosphate + proton  (cytosol)
   Genes: WUI_RS04780

28. Phosphofructokinase, EC 2.7.1.11
   ATP + D-Tagatose 6-phosphate => ADP + proton + D-Tagatose 1,6-biphosphate  (cytosol)
   Genes: ((WUI_RS05155 or WUI_RS16785 or WUI_RS11285) and (WUI_RS11285 or WUI_RS11440)) or WUI_RS13340

29. Phosphoglycerate Mutase, EC 5.4.2.1, 5.4.2.11, 5.4.2.12
   D-Glycerate 2-phosphate <=> 3-Phospho-D-glycerate  (cytosol)
   Genes: 1169252.3.226_33.peg or 1169252.3.659_33.peg

Genes: WUI_RS09025, WUI_RS09120, WUI_RS15225, WUI_RS19465, WUI_RS09020, WUI_RS15835, WUI_RS14385, WUI_RS15970, WUI_RS12330, 1169252.3.1983_3.peg, 1169252.3.1308_5.peg, WUI_RS16785, WUI_RS05155, WUI_RS11285, WUI_RS11440, WUI_RS15250, WUI_RS12600, WUI_RS13540, WUI_RS04780, WUI_RS08775, WUI_RS11015, WUI_RS14950, WUI_RS16090, WUI_RS14955, WUI_RS05265, 1169252.3.1193_22.peg, WUI_RS13340, 1169252.3.1556_27.peg, 1169252.3.1985_30.peg, 1169252.3.226_33.peg, 1169252.3.659_33.peg, WUI_RS12605, WUI_RS13235, 1169252.3.1194_36.peg, 1169252.3.1984_45.peg